Aminobenzoate degradation in Alteromonas macleodii (strain Balearic Sea AD45)
Subsystem of Path2Models BMID000000142323, a genome-scale metabolic model of Alteromonas macleodii (strain Balearic Sea AD45). It holds 3 reactions and 7 genes.
The model assigns no subsystems; reactions are grouped by the KEGG pathway of their KEGG reaction, so a group may be only a fragment of its pathway. Arrows are two-way because the pipeline did not curate directions.

- H2O + crotonoyl-CoA(4-) <-> (S)-3-hydroxybutanoyl-CoA(4-) in the intracellular. (S)-3-Hydroxybutanoyl-CoA hydro-lyase (EC 4.2.1.-, 4.2.1.116, 4.2.1.17, 4.2.1.55), encoded by AMBAS45_02605 or AMBAS45_06015 or AMBAS45_12430 or AMBAS45_13925. KEGG R03026.
- H2O + 4-nitrophenyl phosphate <-> H(+) + 4-nitrophenolate + phosphate in the intracellular. 4-Nitrophenyl phosphate phosphohydrolase (EC 3.1.3.1, 3.1.3.2, 3.1.3.41), encoded by AMBAS45_13565 or AMBAS45_17300. KEGG R03024.
- H2O + benzamide <-> NH4(+) + benzoate in the intracellular. Acylamide aminohydrolase (EC 3.5.1.13, 3.5.1.4, 3.5.5.1), encoded by AMBAS45_19065. KEGG R05590.

Genes: AMBAS45_02605, AMBAS45_06015, AMBAS45_12430, AMBAS45_13925, AMBAS45_13565, AMBAS45_17300, AMBAS45_19065